MetaCyc:pyrimidine ribonucleotides interconversion in an organism or community that the file does not name
Subsystem of Model Exported from COBRA Toolbox (emilpaulitz/PCM), a genome-scale metabolic model of an organism or community that the file does not name. It holds 6 reactions and 2 genes.

reaction | equation | compartment | EC | gene rule | PMID
R00156: ATP:UDP phosphotransferase | Adenosine 5-triphosphate + Uridine diphosphate + 0.00284732 prot_G01521 -> Adenosine 5-diphosphate + Uridine triphosphate | chloroplast | 2.7.4.6 | ATAre_6_5G61300 | -
R00158_REV: ATP:UMP phosphotransferase (reversible) | Adenosine 5-diphosphate + Uridine diphosphate + 1.17539 prot_Q9LSA9 -> Adenosine 5-triphosphate + Uridine 5-phosphate | chloroplast | 2.7.4.14, 2.7.4.22 | At3g18680 | -
R00158: ATP:UMP phosphotransferase | Adenosine 5-triphosphate + Uridine 5-phosphate + 1.17539 prot_Q9LSA9 -> Adenosine 5-diphosphate + Uridine diphosphate | chloroplast | 2.7.4.14, 2.7.4.22 | At3g18680 | -
R00512_REV: ATP:CMP phosphotransferase (reversible) | Adenosine 5-diphosphate + CDP + 0.44804 prot_standard -> Adenosine 5-triphosphate + Cytidine 5-monophosphate | chloroplast | 2.7.4.14, 2.7.4.25 | - | -
R00512: ATP:CMP phosphotransferase | Adenosine 5-triphosphate + Cytidine 5-monophosphate + 0.44804 prot_standard -> Adenosine 5-diphosphate + CDP | chloroplast | 2.7.4.14, 2.7.4.25 | - | -
R00570: ATP:CDP phosphotransferase | Adenosine 5-triphosphate + CDP + 0.00284732 prot_G01521 -> Adenosine 5-diphosphate + Cytidine triphosphate | chloroplast | 2.7.4.6 | ATAre_6_5G61300 | -